A KEGG organism pathway
Organism: Brevundimonas sp. LM2 (Prokaryotes > Bacteria > Alphaproteobacteria > Brevundimonas)
Genes are placed on KEGG's reference pathway by orthology. The organism may not use every step.

## Reactions
L-Glutamate => L-Glutamyl 5-phosphate. ATP + L-Glutamate <=> ADP + L-Glutamyl 5-phosphate (R00239, EC 2.7.2.11). Catalysed by glutamate 5-kinase: BZG35_15865.
L-Glutamyl 5-phosphate => L-Glutamate 5-semialdehyde. L-Glutamate 5-semialdehyde + Orthophosphate + NADP+ <=> L-Glutamyl 5-phosphate + NADPH + H+ (R03313, EC 1.2.1.41). Catalysed by glutamate-5-semialdehyde dehydrogenase: BZG35_15870.

Name of this pathway: Carbapenem biosynthesis - Brevundimonas sp. LM2
KEGG pathway brl00332
Class: Metabolism > Biosynthesis of other secondary metabolites
